A KEGG organism pathway
Organism: Campylobacter jejuni subsp. jejuni 00-2538 (Prokaryotes > Bacteria > Campylobacterota > Campylobacter)
Projected from a reference pathway through KEGG orthologs, so not all of it need apply to this organism.

Reaction sequence 1
(1) Acetyl-[acyl-carrier protein] + Malonyl-[acyl-carrier protein] => Acetoacetyl-[acp]. Acetyl-[acyl-carrier protein] + Malonyl-[acyl-carrier protein] <=> Acetoacetyl-[acp] + CO2 + Acyl-carrier protein (R04355, EC 2.3.1.179). Catalysed by 3-oxoacyl-[acyl-carrier-protein] synthase II: N565_00474.
(2) Acetoacetyl-[acp] <=> (3R)-3-Hydroxybutanoyl-[acyl-carrier protein]. (3R)-3-Hydroxybutanoyl-[acyl-carrier protein] + NADP+ <=> Acetoacetyl-[acp] + NADPH + H+ (R04533, EC 1.1.1.100). Catalysed by 3-oxoacyl-[acyl-carrier protein] reductase: N565_00467.
(3) (3R)-3-Hydroxybutanoyl-[acyl-carrier protein] <=> But-2-enoyl-[acyl-carrier protein]. (3R)-3-Hydroxybutanoyl-[acyl-carrier protein] <=> But-2-enoyl-[acyl-carrier protein] + H2O (R04428, EC 4.2.1.59). Catalysed by 3-hydroxyacyl-[acyl-carrier-protein] dehydratase: N565_00254.
(4) But-2-enoyl-[acyl-carrier protein] <=> Butyryl-[acp]. Butyryl-[acp] + NAD+ <=> But-2-enoyl-[acyl-carrier protein] + NADH + H+ (R04429, EC 1.3.1.9). Catalysed by enoyl-[acyl-carrier protein] reductase I: N565_01437. Alternatively: Butyryl-[acp] + NADP+ <=> But-2-enoyl-[acyl-carrier protein] + NADPH + H+ (R04430, EC 1.3.1.10). Catalysed by enoyl-[acyl-carrier protein] reductase I: N565_01437.
(5) Butyryl-[acp] + Malonyl-[acyl-carrier protein] => 3-Oxohexanoyl-[acp]. Butyryl-[acp] + Malonyl-[acyl-carrier protein] <=> 3-Oxohexanoyl-[acp] + CO2 + Acyl-carrier protein (R04952, EC 2.3.1.179). Catalysed by 3-oxoacyl-[acyl-carrier-protein] synthase II: N565_00474.
(6) 3-Oxohexanoyl-[acp] <=> (3R)-3-Hydroxyhexanoyl-[acyl-carrier protein]. (3R)-3-Hydroxyhexanoyl-[acyl-carrier protein] + NADP+ <=> 3-Oxohexanoyl-[acp] + NADPH + H+ (R04953, EC 1.1.1.100). Catalysed by 3-oxoacyl-[acyl-carrier protein] reductase: N565_00467.
(7) (3R)-3-Hydroxyhexanoyl-[acyl-carrier protein] <=> trans-Hex-2-enoyl-[acp]. (3R)-3-Hydroxyhexanoyl-[acyl-carrier protein] <=> trans-Hex-2-enoyl-[acp] + H2O (R04954, EC 4.2.1.59). Catalysed by 3-hydroxyacyl-[acyl-carrier-protein] dehydratase: N565_00254.
(8) trans-Hex-2-enoyl-[acp] <=> Hexanoyl-[acp]. Hexanoyl-[acp] + NAD+ <=> trans-Hex-2-enoyl-[acp] + NADH + H+ (R04955, EC 1.3.1.9). Catalysed by enoyl-[acyl-carrier protein] reductase I: N565_01437. Alternatively: Hexanoyl-[acp] + NADP+ <=> trans-Hex-2-enoyl-[acp] + NADPH + H+ (R04956, EC 1.3.1.10). Catalysed by enoyl-[acyl-carrier protein] reductase I: N565_01437.
(9) Hexanoyl-[acp] + Malonyl-[acyl-carrier protein] => 3-Oxooctanoyl-[acp]. Hexanoyl-[acp] + Malonyl-[acyl-carrier protein] <=> 3-Oxooctanoyl-[acp] + CO2 + Acyl-carrier protein (R04957, EC 2.3.1.179). Catalysed by 3-oxoacyl-[acyl-carrier-protein] synthase II: N565_00474.
(10) 3-Oxooctanoyl-[acp] <=> (3R)-3-Hydroxyoctanoyl-[acyl-carrier protein]. (3R)-3-Hydroxyoctanoyl-[acyl-carrier protein] + NADP+ <=> 3-Oxooctanoyl-[acp] + NADPH + H+ (R04536, EC 1.1.1.100). Catalysed by 3-oxoacyl-[acyl-carrier protein] reductase: N565_00467.
(11) (3R)-3-Hydroxyoctanoyl-[acyl-carrier protein] <=> trans-Oct-2-enoyl-[acp]. (3R)-3-Hydroxyoctanoyl-[acyl-carrier protein] <=> trans-Oct-2-enoyl-[acp] + H2O (R04537, EC 4.2.1.59). Catalysed by 3-hydroxyacyl-[acyl-carrier-protein] dehydratase: N565_00254.
(12) trans-Oct-2-enoyl-[acp] <=> Octanoyl-[acp]. Octanoyl-[acp] + NAD+ <=> trans-Oct-2-enoyl-[acp] + NADH + H+ (R04958, EC 1.3.1.9). Catalysed by enoyl-[acyl-carrier protein] reductase I: N565_01437. Alternatively: Octanoyl-[acp] + NADP+ <=> trans-Oct-2-enoyl-[acp] + NADPH + H+ (R04959, EC 1.3.1.10). Catalysed by enoyl-[acyl-carrier protein] reductase I: N565_01437.
(13) Octanoyl-[acp] + Malonyl-[acyl-carrier protein] => 3-Oxodecanoyl-[acp]. Octanoyl-[acp] + Malonyl-[acyl-carrier protein] <=> 3-Oxodecanoyl-[acp] + CO2 + Acyl-carrier protein (R04960, EC 2.3.1.179). Catalysed by 3-oxoacyl-[acyl-carrier-protein] synthase II: N565_00474.
(14) 3-Oxodecanoyl-[acp] <=> (3R)-3-Hydroxydecanoyl-[acyl-carrier protein]. (3R)-3-Hydroxydecanoyl-[acyl-carrier protein] + NADP+ <=> 3-Oxodecanoyl-[acp] + NADPH (R04534, EC 1.1.1.100). Catalysed by 3-oxoacyl-[acyl-carrier protein] reductase: N565_00467.
(15) (3R)-3-Hydroxydecanoyl-[acyl-carrier protein] <=> trans-Dec-2-enoyl-[acp]. (3R)-3-Hydroxydecanoyl-[acyl-carrier protein] <=> trans-Dec-2-enoyl-[acp] + H2O (R04535, EC 4.2.1.59). Catalysed by 3-hydroxyacyl-[acyl-carrier-protein] dehydratase: N565_00254.
(16) trans-Dec-2-enoyl-[acp] <=> Decanoyl-[acp]. Decanoyl-[acp] + NAD+ <=> trans-Dec-2-enoyl-[acp] + NADH + H+ (R04961, EC 1.3.1.9). Catalysed by enoyl-[acyl-carrier protein] reductase I: N565_01437. Alternatively: Decanoyl-[acp] + NADP+ <=> trans-Dec-2-enoyl-[acp] + NADPH + H+ (R04962, EC 1.3.1.10). Catalysed by enoyl-[acyl-carrier protein] reductase I: N565_01437.
(17) Decanoyl-[acp] + Malonyl-[acyl-carrier protein] => 3-Oxododecanoyl-[acp]. Decanoyl-[acp] + Malonyl-[acyl-carrier protein] <=> 3-Oxododecanoyl-[acp] + CO2 + Acyl-carrier protein (R04963, EC 2.3.1.179). Catalysed by 3-oxoacyl-[acyl-carrier-protein] synthase II: N565_00474.
(18) 3-Oxododecanoyl-[acp] <=> (3R)-3-Hydroxydodecanoyl-[acyl-carrier protein]. (3R)-3-Hydroxydodecanoyl-[acyl-carrier protein] + NADP+ <=> 3-Oxododecanoyl-[acp] + NADPH + H+ (R04964, EC 1.1.1.100). Catalysed by 3-oxoacyl-[acyl-carrier protein] reductase: N565_00467.
(19) (3R)-3-Hydroxydodecanoyl-[acyl-carrier protein] <=> trans-Dodec-2-enoyl-[acp]. (3R)-3-Hydroxydodecanoyl-[acyl-carrier protein] <=> trans-Dodec-2-enoyl-[acp] + H2O (R04965, EC 4.2.1.59). Catalysed by 3-hydroxyacyl-[acyl-carrier-protein] dehydratase: N565_00254.
(20) trans-Dodec-2-enoyl-[acp] <=> Dodecanoyl-[acyl-carrier protein]. Dodecanoyl-[acyl-carrier protein] + NAD+ <=> trans-Dodec-2-enoyl-[acp] + NADH + H+ (R04724, EC 1.3.1.9). Catalysed by enoyl-[acyl-carrier protein] reductase I: N565_01437. Alternatively: Dodecanoyl-[acyl-carrier protein] + NADP+ <=> trans-Dodec-2-enoyl-[acp] + NADPH + H+ (R04725, EC 1.3.1.10). Catalysed by enoyl-[acyl-carrier protein] reductase I: N565_01437.
(21) Dodecanoyl-[acyl-carrier protein] + Malonyl-[acyl-carrier protein] => 3-Oxotetradecanoyl-[acp]. Dodecanoyl-[acyl-carrier protein] + Malonyl-[acyl-carrier protein] <=> 3-Oxotetradecanoyl-[acp] + CO2 + Acyl-carrier protein (R04726, EC 2.3.1.179). Catalysed by 3-oxoacyl-[acyl-carrier-protein] synthase II: N565_00474.
(22) 3-Oxotetradecanoyl-[acp] <=> (3R)-3-Hydroxytetradecanoyl-[acyl-carrier protein]. (3R)-3-Hydroxytetradecanoyl-[acyl-carrier protein] + NADP+ <=> 3-Oxotetradecanoyl-[acp] + NADPH + H+ (R04566, EC 1.1.1.100). Catalysed by 3-oxoacyl-[acyl-carrier protein] reductase: N565_00467.
(23) (3R)-3-Hydroxytetradecanoyl-[acyl-carrier protein] <=> trans-Tetradec-2-enoyl-[acp]. (3R)-3-Hydroxytetradecanoyl-[acyl-carrier protein] <=> trans-Tetradec-2-enoyl-[acp] + H2O (R04568, EC 4.2.1.59). Catalysed by 3-hydroxyacyl-[acyl-carrier-protein] dehydratase: N565_00254.
(24) trans-Tetradec-2-enoyl-[acp] <=> Tetradecanoyl-[acp]. Tetradecanoyl-[acp] + NAD+ <=> trans-Tetradec-2-enoyl-[acp] + NADH + H+ (R04966, EC 1.3.1.9). Catalysed by enoyl-[acyl-carrier protein] reductase I: N565_01437. Alternatively: Tetradecanoyl-[acp] + NADP+ <=> trans-Tetradec-2-enoyl-[acp] + NADPH + H+ (R04967, EC 1.3.1.10). Catalysed by enoyl-[acyl-carrier protein] reductase I: N565_01437.
(25) Tetradecanoyl-[acp] + Malonyl-[acyl-carrier protein] => 3-Oxohexadecanoyl-[acp]. Tetradecanoyl-[acp] + Malonyl-[acyl-carrier protein] <=> 3-Oxohexadecanoyl-[acp] + CO2 + Acyl-carrier protein (R04968, EC 2.3.1.179). Catalysed by 3-oxoacyl-[acyl-carrier-protein] synthase II: N565_00474.
(26) 3-Oxohexadecanoyl-[acp] <=> (3R)-3-Hydroxypalmitoyl-[acyl-carrier protein]. (3R)-3-Hydroxypalmitoyl-[acyl-carrier protein] + NADP+ <=> 3-Oxohexadecanoyl-[acp] + NADPH + H+ (R04543, EC 1.1.1.100). Catalysed by 3-oxoacyl-[acyl-carrier protein] reductase: N565_00467.
(27) (3R)-3-Hydroxypalmitoyl-[acyl-carrier protein] <=> trans-Hexadec-2-enoyl-[acp]. (3R)-3-Hydroxypalmitoyl-[acyl-carrier protein] <=> trans-Hexadec-2-enoyl-[acp] + H2O (R04544, EC 4.2.1.59). Catalysed by 3-hydroxyacyl-[acyl-carrier-protein] dehydratase: N565_00254.
(28) trans-Hexadec-2-enoyl-[acp] <=> Hexadecanoyl-[acp]. Hexadecanoyl-[acp] + NAD+ <=> trans-Hexadec-2-enoyl-[acp] + NADH + H+ (R04969, EC 1.3.1.9). Catalysed by enoyl-[acyl-carrier protein] reductase I: N565_01437. Alternatively: Hexadecanoyl-[acp] + NADP+ <=> trans-Hexadec-2-enoyl-[acp] + NADPH + H+ (R04970, EC 1.3.1.10). Catalysed by enoyl-[acyl-carrier protein] reductase I: N565_01437.

Reaction sequence 2 (genes listed for only part of it)
(1) Acetyl-CoA <=> Malonyl-CoA. ATP + Acetyl-CoA + HCO3- <=> ADP + Orthophosphate + Malonyl-CoA (R00742, EC 6.4.1.2). Catalysed by acetyl-CoA carboxylase, biotin carboxylase subunit: N565_01345; acetyl-CoA carboxylase carboxyl transferase subunit alpha: N565_00475; acetyl-CoA carboxylase carboxyl transferase subunit beta: N565_00119; acetyl-CoA carboxylase biotin carboxyl carrier protein: N565_01346.
(2) Malonyl-CoA => Malonyl-[acyl-carrier protein]. Malonyl-CoA + Acyl-carrier protein <=> CoA + Malonyl-[acyl-carrier protein] (R01626, EC 2.3.1.39). Catalysed by [acyl-carrier-protein] S-malonyltransferase: N565_00108.
(3) From the substrate of step 1: Acetyl-CoA => Acetyl-[acyl-carrier protein]. Reaction R01624. No gene is listed for this step.
(4) Acetyl-[acyl-carrier protein] + Malonyl-[acyl-carrier protein] => Acetoacetyl-[acp]. Reaction R04355 (N565_00474), as in step 1 of reaction sequence 1.
Alternative to steps 3-4: Acetyl-CoA + Malonyl-[acyl-carrier protein] => Acetoacetyl-[acp]. Acetyl-CoA + Malonyl-[acyl-carrier protein] <=> Acetoacetyl-[acp] + CoA + CO2 (R10707, EC 2.3.1.180). Catalysed by 3-oxoacyl-[acyl-carrier-protein] synthase III: N565_00363, N565_01358.

Further reactions
Acyl-[acyl-carrier protein] + Malonyl-[acyl-carrier protein] => 3-Oxoacyl-[acyl-carrier protein]. Acyl-[acyl-carrier protein] + Malonyl-[acyl-carrier protein] <=> 3-Oxoacyl-[acyl-carrier protein] + CO2 + Acyl-carrier protein (R02768, EC 2.3.1.179). Catalysed by 3-oxoacyl-[acyl-carrier-protein] synthase II: N565_00474.
3-Oxoacyl-[acyl-carrier protein] <=> (3R)-3-Hydroxyacyl-[acyl-carrier protein]. (3R)-3-Hydroxyacyl-[acyl-carrier protein] + NADP+ <=> 3-Oxoacyl-[acyl-carrier protein] + NADPH + H+ (R02767, EC 1.1.1.100). Catalysed by 3-oxoacyl-[acyl-carrier protein] reductase: N565_00467.
(3R)-3-Hydroxyacyl-[acyl-carrier protein] <=> trans-2,3-Dehydroacyl-[acyl-carrier protein]. (3R)-3-Hydroxyacyl-[acyl-carrier protein] <=> trans-2,3-Dehydroacyl-[acyl-carrier protein] + H2O (R10208, EC 4.2.1.59). Catalysed by 3-hydroxyacyl-[acyl-carrier-protein] dehydratase: N565_00254.
trans-2,3-Dehydroacyl-[acyl-carrier protein] <=> Acyl-[acyl-carrier protein]. Acyl-[acyl-carrier protein] + NAD+ <=> trans-2,3-Dehydroacyl-[acyl-carrier protein] + NADH + H+ (R01403, EC 1.3.1.9). Catalysed by enoyl-[acyl-carrier protein] reductase I: N565_01437.
trans-2,3-Dehydroacyl-[acyl-carrier protein] <=> Acyl-[acyl-carrier protein]. Acyl-[acyl-carrier protein] + NADP+ <=> trans-2,3-Dehydroacyl-[acyl-carrier protein] + NADPH + H+ (R01404, EC 1.3.1.10). Catalysed by enoyl-[acyl-carrier protein] reductase I: N565_01437.
Hexadecanoyl-[acp] + Malonyl-[acyl-carrier protein] => 3-Oxostearoyl-[acp]. Hexadecanoyl-[acp] + Malonyl-[acyl-carrier protein] <=> 3-Oxostearoyl-[acp] + Acyl-carrier protein + CO2 (R07762, EC 2.3.1.179). Catalysed by 3-oxoacyl-[acyl-carrier-protein] synthase II: N565_00474.
3-Oxostearoyl-[acp] <=> (3R)-3-Hydroxyoctadecanoyl-[acyl-carrier protein]. 3-Oxostearoyl-[acp] + NADPH + H+ <=> (3R)-3-Hydroxyoctadecanoyl-[acyl-carrier protein] + NADP+ (R07763, EC 1.1.1.100). Catalysed by 3-oxoacyl-[acyl-carrier protein] reductase: N565_00467.
(3R)-3-Hydroxyoctadecanoyl-[acyl-carrier protein] <=> (2E)-Octadecenoyl-[acp]. (3R)-3-Hydroxyoctadecanoyl-[acyl-carrier protein] <=> (2E)-Octadecenoyl-[acp] + H2O (R07764, EC 2.3.1.-, 4.2.1.-). Catalysed by 3-hydroxyacyl-[acyl-carrier-protein] dehydratase: N565_00254.
(2E)-Octadecenoyl-[acp] <=> Octadecanoyl-[acyl-carrier protein]. (2E)-Octadecenoyl-[acp] + NADH + H+ <=> Octadecanoyl-[acyl-carrier protein] + NAD+ (R07765, EC 1.3.1.9). Catalysed by enoyl-[acyl-carrier protein] reductase I: N565_01437.

Other genes on the map
N565_00473: acyl carrier protein [K02078]
N565_01359: acyl carrier protein [K02078]

Name of this pathway: Fatty acid biosynthesis - Campylobacter jejuni subsp. jejuni 00-2538
KEGG pathway cjeu00061
Class: Metabolism > Lipid metabolism

Modules complete in this genome
Fatty acid biosynthesis, initiation (M00082)
Fatty acid biosynthesis, elongation (M00083)
